Pathway: Ubiquinone and other terpenoid-quinone biosynthesis - Rickettsia rickettsii Arizona
KEGG pathway rra00130
Organism: Rickettsia rickettsii Arizona (Prokaryotes > Bacteria > Alphaproteobacteria > Rickettsia)
Derived from the reference map by orthology, which does not show that the pathway is active here.
Class: Metabolism > Metabolism of cofactors and vitamins

[Ubiquinone biosynthesis, prokaryotes, chorismate (+ polyprenyl-PP) => ubiquinol (module M00117, partly present)]
1) Chorismate <=> 4-Hydroxybenzoate. Reaction R01302. No gene is listed for this step.
2) 4-Hydroxybenzoate + all-trans-Polyprenyl diphosphate => 4-Hydroxy-3-polyprenylbenzoate. all-trans-Polyprenyl diphosphate + 4-Hydroxybenzoate <=> 4-Hydroxy-3-polyprenylbenzoate + Diphosphate (R05000, EC 2.5.1.39). Catalysed by 4-hydroxybenzoate polyprenyltransferase: ubiA (RPO_05875).
3) 4-Hydroxy-3-polyprenylbenzoate => 2-Polyprenylphenol. 2-Polyprenylphenol + CO2 <=> 4-Hydroxy-3-polyprenylbenzoate (R04985, EC 4.1.1.98). Catalysed by 4-hydroxy-3-polyprenylbenzoate decarboxylase: RPO_07025; flavin prenyltransferase: RPO_04490.
4) 2-Polyprenylphenol => 2-Polyprenyl-6-hydroxyphenol. Reaction R08768. No gene is listed for this step.
5) 2-Polyprenyl-6-hydroxyphenol => 2-Polyprenyl-6-methoxyphenol. 2-Polyprenyl-6-hydroxyphenol + S-Adenosyl-L-methionine <=> 2-Polyprenyl-6-methoxyphenol + S-Adenosyl-L-homocysteine (R08769, EC 2.1.1.222). Catalysed by 2-polyprenyl-6-hydroxyphenyl methylase / 3-demethylubiquinone-9 3-methyltransferase: RPO_05365.
6) 2-Polyprenyl-6-methoxyphenol => 2-Methoxy-6-all-trans-polyprenyl-1,4-benzoquinol. 2-Polyprenyl-6-methoxyphenol + Oxygen <=> 2-Methoxy-6-all-trans-polyprenyl-1,4-benzoquinol + H2O (R12658, EC 1.14.13.-). Catalysed by 2-octaprenyl-6-methoxyphenol hydroxylase: RPO_04770.
7) 2-Methoxy-6-all-trans-polyprenyl-1,4-benzoquinol => 5-Methoxy-2-methyl-3-(all-trans-polyprenyl)benzene-1,4-diol. S-Adenosyl-L-methionine + 2-Methoxy-6-all-trans-polyprenyl-1,4-benzoquinol <=> S-Adenosyl-L-homocysteine + 5-Methoxy-2-methyl-3-(all-trans-polyprenyl)benzene-1,4-diol (R09737, EC 2.1.1.201). Catalysed by demethylmenaquinone methyltransferase / 2-methoxy-6-polyprenyl-1,4-benzoquinol methylase: ubiE (RPO_05785).
8) 5-Methoxy-2-methyl-3-(all-trans-polyprenyl)benzene-1,4-diol => 3-Demethylubiquinol. 5-Methoxy-2-methyl-3-(all-trans-polyprenyl)benzene-1,4-diol + Reduced acceptor + Oxygen <=> 3-Demethylubiquinol + Acceptor + H2O (R12067, EC 1.14.99.60). Catalysed by 3-demethoxyubiquinol 3-hydroxylase: RPO_01360.
9) 3-Demethylubiquinol => Ubiquinol. S-Adenosyl-L-methionine + 3-Demethylubiquinol <=> S-Adenosyl-L-homocysteine + Ubiquinol (R12657, EC 2.1.1.64). Catalysed by 2-polyprenyl-6-hydroxyphenyl methylase / 3-demethylubiquinone-9 3-methyltransferase: RPO_05365.

[Further reactions]
  Demethylmenaquinol => Menaquinol. Demethylmenaquinol + S-Adenosyl-L-methionine <=> Menaquinol + S-Adenosyl-L-homocysteine (R09736, EC 2.1.1.163). Catalysed by demethylmenaquinone methyltransferase / 2-methoxy-6-polyprenyl-1,4-benzoquinol methylase: ubiE.
  Links 2-Polyprenyl-3-methyl-6-methoxy-1,4-benzoquinone and 2-Polyprenyl-3-methyl-5-hydroxy-6-methoxy-1,4-benzoquinone. 2-Polyprenyl-3-methyl-6-methoxy-1,4-benzoquinone + Reduced acceptor + Oxygen <=> 2-Polyprenyl-3-methyl-5-hydroxy-6-methoxy-1,4-benzoquinone + Acceptor + H2O (R08775, EC 1.14.13.-). Catalysed by 3-demethoxyubiquinol 3-hydroxylase: RPO_01360.
  2-Polyprenyl-6-methoxyphenol + Oxygen <=> 2-Polyprenyl-6-methoxy-1,4-benzoquinone + H2O (R08773, EC 1.14.13.-). Catalysed by 2-octaprenyl-6-methoxyphenol hydroxylase: RPO_04770.
  2-Polyprenyl-6-methoxy-1,4-benzoquinone + S-Adenosyl-L-methionine <=> 2-Polyprenyl-3-methyl-6-methoxy-1,4-benzoquinone + S-Adenosyl-L-homocysteine (R08774). Catalysed by demethylmenaquinone methyltransferase / 2-methoxy-6-polyprenyl-1,4-benzoquinol methylase: ubiE.
